171 (SBRG/bigg_models): Transport Inner Membrane
Organism: an organism or community that the file does not name
5 reactions and 2 genes.

- L-tartrate [periplasm] <-> L-tartrate [cytosol]. Tartrate facilitated transport periplasm, no gene assigned.
- Aminoimidazole-riboside [periplasm] <-> Aminoimidazole-riboside [cytosol]. Aminoimidazole riboside facilitated transport periplasm, no gene assigned.
- ATP [cytosol] + L-Cystine [periplasm] + H2O [cytosol] -> Phosphate [cytosol] + ADP [cytosol] + L-Cystine [cytosol] + H+ [cytosol]. L cystine uptake via ABC system periplasm (EC 3.6.3.21), no gene assigned.
- Oxaloacetate [periplasm] + 2 H+ [periplasm] -> Oxaloacetate [cytosol] + 2 H+ [cytosol]. Oxaloacetate transport via proton symport 2 H  periplasm, encoded by Z4942.
- H+ [periplasm] + 4-Hydroxyphenylacetate [periplasm] -> H+ [cytosol] + 4-Hydroxyphenylacetate [cytosol]. 4 hydroxyphenylacetate transport in via proton symport periplasm, encoded by Z3504.

Genes: Z4942, Z3504